Folate biosynthesis in an organism or community that the file does not name
Subsystem of bin45.mdl (vicru93/Community-scale-metabolic-modelling-in-AD), a genome-scale metabolic model of an organism or community that the file does not name. It holds 4 reactions and 8 genes.
The model file names no subsystems; reactions are grouped by the subsystem or pathway that their identifiers have in BiGG, VMH, KEGG or MetaCyc, so a group may be only a fragment of its pathway.

1. 2-Amino-4-hydroxy-6-(erythro-1,2,3-trihydroxypropyl) dihydropteridine triphosphate hydrolase, EC 3.5.4.16
   2,5-Diamino-6-(5'-triphosphoryl-3',4'-trihydroxy-2'-oxopentyl)- amino-4-oxopyrimidine -> H2O + 7,8-Dihydroneopterin 3'-triphosphate  (cytosol)
   Genes: bin45_IDBA_re-assembly_contigs.fa_assembly.RAST.CDS.428

2. 2-Amino-4-hydroxy-6-(erythro-1,2,3-trihydroxypropyl) dihydropteridine triphosphate phosphohydrolase (alkaline optimum), EC 3.1.3.1
   3 H2O + 7,8-Dihydroneopterin 3'-triphosphate -> 3 Phosphate + 3 H+ + Dihydroneopterin  (cytosol)
   Genes: bin45_IDBA_re-assembly_contigs.fa_assembly.RAST.CDS.1924_mRNA and bin45_IDBA_re-assembly_contigs.fa_assembly.RAST.CDS.307 and bin45_IDBA_re-assembly_contigs.fa_assembly.RAST.CDS.307_mRNA and bin45_IDBA_re-assembly_contigs.fa_assembly.RAST.CDS.1762_mRNA and bin45_IDBA_re-assembly_contigs.fa_assembly.RAST.CDS.1924 and bin45_IDBA_re-assembly_contigs.fa_assembly.RAST.CDS.1762

3. 7,8-dihydropteroate:L-glutamate ligase (ADP-forming), EC 6.3.2.17, 6.3.2.12
   ATP + L-Glutamate + Dihydropteroate -> ADP + Phosphate + H+ + Dihydrofolate  (cytosol)
   Genes: bin45_IDBA_re-assembly_contigs.fa_assembly.RAST.CDS.1311

4. Tetrahydrofolate:L-glutamate gamma-ligase (ADP-forming), EC 6.3.2.17
   ATP + L-Glutamate + Tetrahydrofolate -> ADP + Phosphate + H+ + THF-L-glutamate  (cytosol)
   Genes: bin45_IDBA_re-assembly_contigs.fa_assembly.RAST.CDS.1311